heme b biosynthesis I (aerobic) in Roseibium suaedae
Subsystem of Roseibium_suaedae (AuReMe/HoloInteract), a genome-scale metabolic model of Roseibium suaedae. It holds 4 reactions and 4 genes.

1. ferrochelatase
   protoheme + 2 H+ <=> protoporphyrin IX + Fe2+  (cytosol)
   Genes: BUA94_RS13355

2. uroporphyrinogen decarboxylase
   uroporphyrinogen-III + 4 H+ => coproporphyrinogen III + 4 CO2  (cytosol)
   Genes: BUA94_RS17010

3. oxygen-dependent coproporphyrinogen oxidase
   coproporphyrinogen III + dioxygen + 2 H+ => protoporphyrinogen IX + 2 CO2 + 2 H2O  (cytosol)
   Genes: BUA94_RS11560

4. protoporphyrinogen oxidase HemJ
   protoporphyrinogen IX + 3 dioxygen => protoporphyrin IX + 3 hydrogen peroxide  (cytosol)
   Genes: BUA94_RS17015